One subsystem of AGORA2 Helicobacter pylori GAM260BSi, a genome-scale metabolic model of Helicobacter pylori GAM260BSi, version 2.01: 36 reactions and 26 genes.
Reactions are grouped by the subsystem they have in other AGORA2 strains.

reaction | equation | compartment | EC | gene rule | PMID
R07384 | CMP + 2 H+ + Plasmenylethanolamine ⇌ 1-Alkenyl-2-acylglycerol + CDP-ethanolamine(1-) | cytoplasm | - | WP_001986765.1 or HMPREF1418_RS08595 | -
Ethanolamine ammonia-lyase | Ethanolamine → Acetaldehyde + Ammonium | cytoplasm | 4.3.1.7 | WP_001986820.1 or HMPREF1418_RS08545 | -
glucosamine-1-phosphate N-acetyltransferase | Acetyl-CoA + D-Glucosamine 1-phosphate → N-Acetyl-D-glucosamine 1-phosphate + CoA + H+ | cytoplasm | 2.3.1.157 | 1159046.3.242_5_4.peg | -
glutamine synthetase (uaaAgld) | ATP + Ammonium + Undecaprenyl-diphospho-N-acetylmuramoyl-(N-acetylglucosamine)-L-alanyl-D-glutamyl-L-lysyl-D-alanyl-D-alanine → ADP + H+ + phosphate + Undecaprenyl-diphospho-N-acetylmuramoyl-(N-acetylglucosamine)-L-alanyl-D-glutaminyl-L-lysyl-D-alanyl-D-alanine | cytoplasm | 6.3.1.2 | HMPREF1418_RS08680 | -
Hexadecanoyl(palmitoyl)-glycerol-3-phosphate O-acyltransferase | Glycerol 3-phosphate + fa6coa,Iso-C16:0 CoA Isohexadecanoyl-CoA ⇌ 1-hexadecanoyl-sn-glycerol 3-phosphate + CoA | cytoplasm | - | WP_025448286.1 or (HMPREF1418_RS06395 and HMPREF1418_RS05835) | -
phosphoglucosamine mutase | D-Glucosamine 1-phosphate ⇌ D-Glucosamine 6-phosphate | cytoplasm | 5.4.2.10 | 1159046.3.1002_3.peg or 1159046.3.1421_3.peg | -
Stearoyl-glycerol-3-phosphate O-acyltransferase | Glycerol 3-phosphate + Stearoyl-CoA (n-C18:0CoA) → 1-octadecanoyl-sn-glycerol 3-phosphate + CoA | cytoplasm | - | WP_025448286.1 or (HMPREF1418_RS06395 and HMPREF1418_RS05835) | -
Tetradecanoyl-CoA(myristoyl)-glycerol-3-phosphate O-acyltransferase | Glycerol 3-phosphate + Tetradecanoyl-CoA (n-C14:0CoA) ⇌ 1-tetradecanoyl-sn-glycerol 3-phosphate + CoA | cytoplasm | - | WP_025448286.1 or (HMPREF1418_RS06395 and HMPREF1418_RS05835) | -
DTDP-4-Dehydrorhamnose 3, 5-Epimerase | dTDP-4-dehydro-6-deoxy-alpha-D-glucose(2-) → dTDP-4-dehydro-6-deoxy-L-mannose(2-) | cytoplasm | 5.1.3.13 | - | -
myristoyl-lipoteichoic acid synthesis (n=24), linked, N-acetylglucosamine substituted | Myristoyllipoteichoic acid (n=24), linked, unsubstituted + 24 UDP-N-acetyl-alpha-D-glucosamine(2-) ⇌ 24 H+ + Myristoyllipoteichoic acid (n=24), linked, N-acetyl-D-glucosamine + 24 UDP | cytoplasm | 2.7.8.- | HMPREF1418_RS09575 | -
palmitoyl-lipoteichoic acid synthesis (n=24), linked, N-acetylglucosamine substituted | Palmitoyllipoteichoic acid (n=24), linked, unsubstituted + 24 UDP-N-acetyl-alpha-D-glucosamine(2-) ⇌ 24 H+ + Palmitoyllipoteichoic acid (n=24), linked, N-acetyl-D-glucosamine + 24 UDP | cytoplasm | 2.7.8.- | HMPREF1418_RS09575 | -
stearoyl-lipoteichoic acid synthesis (n=24), linked, N-acetylglucosamine substituted | Stearoyllipoteichoic acid (n=24), linked, unsubstituted + 24 UDP-N-acetyl-alpha-D-glucosamine(2-) ⇌ 24 H+ + Stearoyllipoteichoic acid (n=24), linked, N-acetyl-D-glucosamine + 24 UDP | cytoplasm | 2.7.8.- | HMPREF1418_RS09575 | -
anteisopentadecanoyl-lipoteichoic acid synthesis (n=24), linked, N-acetylglucosamine substituted | Anteisopentadecanoyllipoteichoic acid (n=24), linked, unsubstituted + 24 UDP-N-acetyl-alpha-D-glucosamine(2-) ⇌ Anteisopentadecanoyllipoteichoic acid (n=24), linked, N-acetyl-D-glucosamine + 24 H+ + 24 UDP | cytoplasm | 2.7.8.- | HMPREF1418_RS09575 | -
anteisoheptadecanoyl-lipoteichoic acid synthesis (n=24), linked, N-acetylglucosamine substituted | Anteisoheptadecanoyllipoteichoic acid (n=24), linked, unsubstituted + 24 UDP-N-acetyl-alpha-D-glucosamine(2-) ⇌ Anteisoheptadecanoyllipoteichoic acid (n=24), linked, N-acetyl-D-glucosamine + 24 H+ + 24 UDP | cytoplasm | 2.7.8.- | HMPREF1418_RS09575 | -
isotetradecanoyl-lipoteichoic acid synthesis (n=24), linked, N-acetylglucosamine substituted | Isotetradecanoyllipoteichoic acid (n=24), linked, unsubstituted + 24 UDP-N-acetyl-alpha-D-glucosamine(2-) ⇌ 24 H+ + Isotetradecanoyllipoteichoic acid (n=24), linked, N-acetyl-D-glucosamine + 24 UDP | cytoplasm | 2.7.8.- | HMPREF1418_RS09575 | -
isopentadecanoyl-lipoteichoic acid synthesis (n=24), linked, N-acetylglucosamine substituted | Isopentadecanoyllipoteichoic acid (n=24), linked, unsubstituted + 24 UDP-N-acetyl-alpha-D-glucosamine(2-) ⇌ 24 H+ + Isopentadecanoyllipoteichoic acid (n=24), linked, N-acetyl-D-glucosamine + 24 UDP | cytoplasm | 2.7.8.- | HMPREF1418_RS09575 | -
isohexadecanoyl-lipoteichoic acid synthesis (n=24), linked, N-acetylglucosamine substituted | Isohexadecanoyllipoteichoic acid (n=24), linked, unsubstituted + 24 UDP-N-acetyl-alpha-D-glucosamine(2-) ⇌ 24 H+ + Isohexadecanoyllipoteichoic acid (n=24), linked, N-acetyl-D-glucosamine + 24 UDP | cytoplasm | 2.7.8.- | HMPREF1418_RS09575 | -
isoheptadecanoyl-lipoteichoic acid synthesis (n=24), linked, N-acetylglucosamine substituted | Isoheptadecanoyllipoteichoic acid (n=24), linked, unsubstituted + 24 UDP-N-acetyl-alpha-D-glucosamine(2-) ⇌ 24 H+ + Isoheptadecanoyllipoteichoic acid (n=24), linked, N-acetyl-D-glucosamine + 24 UDP | cytoplasm | 2.7.8.- | HMPREF1418_RS09575 | -
UDP-N-acetylenolpyruvoylglucosamine reductase | H+ + NADPH + UDP-N-acetyl-3-O-(1-carboxyvinyl)-D-glucosamine → NADP+ + UDP-N-acetylmuramate | cytoplasm | 1.1.1.158 | HMPREF1418_RS06645 or WP_001954768.1 | -
UDP-N-acetylmuramoyl-L-alanine synthetase | L-alanine + ATP + UDP-N-acetylmuramate → ADP + H+ + phosphate + UDP-N-acetylmuramoyl-L-alanine | cytoplasm | 6.3.2.8 | HMPREF1418_RS03515 or WP_001955096.1 | -
UDP-N-acetylmuramoyl-L-alanyl-D-glutamate synthetase | ATP + D-Glutamate + UDP-N-acetylmuramoyl-L-alanine → ADP + H+ + phosphate + UDP-N-acetylmuramoyl-L-alanyl-D-glutamate | cytoplasm | 6.3.2.9 | HMPREF1418_RS08600 or WP_001986764.1 | -
UDP-N-acetylmuramoyl-L-alanyl-D-glutamate:L-lysine ligase | ATP + L-lysine + UDP-N-acetylmuramoyl-L-alanyl-D-glutamate ⇌ ADP + H+ + phosphate + UDP-N-acetylmuramoyl-L-alanyl-alpha-D-glutamyl-L-lysine | cytoplasm | - | WP_001955027.1 or HMPREF1418_RS08095 | -
UDP-N-acetylmuramoyl-L-alanyl-D-glutamyl-meso-2,6-diaminopimelate synthetase | meso-2,6-Diaminoheptanedioate + ATP + UDP-N-acetylmuramoyl-L-alanyl-D-glutamate → ADP + H+ + phosphate + UDP-N-acetylmuramoyl-L-alanyl-D-gamma-glutamyl-meso-2,6-diaminopimelate | cytoplasm | 6.3.2.13 | HMPREF1418_RS07435 | -
UDP-N-acetylmuramoyl-L-alanyl-D-glutamyl-meso-2,6-diaminopimeloyl-D-alanyl-D-alanine synthetase | D-Alanyl-D-alanine + ATP + UDP-N-acetylmuramoyl-L-alanyl-D-gamma-glutamyl-meso-2,6-diaminopimelate → ADP + H+ + phosphate + UDP-N-acetylmuramoyl-L-alanyl-D-glutamyl-meso-2,6-diaminopimeloyl-D-alanyl-D-alanine | cytoplasm | 6.3.2.15 | - | -
phospho-N-acetylmuramoyl-pentapeptide-transferase (meso-2,6-diaminopimelate) | Undecaprenyl phosphate + UDP-N-acetylmuramoyl-L-alanyl-D-glutamyl-meso-2,6-diaminopimeloyl-D-alanyl-D-alanine → Undecaprenyl-diphospho-N-acetylmuramoyl-L-alanyl-D-glutamyl-meso-2,6-diaminopimeloyl-D-alanyl-D-alanine + UMP | cytoplasm | 2.7.8.13 | WP_001986765.1 or HMPREF1418_RS08595 | -
UDP-N-acetylglucosamine-N-acetylmuramyl-(pentapeptide)pyrophosphoryl-undecaprenol N-acetylglucosamine transferase | UDP-N-acetyl-alpha-D-glucosamine(2-) + Undecaprenyl-diphospho-N-acetylmuramoyl-L-alanyl-D-glutamyl-meso-2,6-diaminopimeloyl-D-alanyl-D-alanine → H+ + Undecaprenyl-diphospho-N-acetylmuramoyl-(N-acetylglucosamine)-L-ala-D-glu-meso-2,6-diaminopimeloyl-D-ala-D-ala + UDP | cytoplasm | 2.4.1.227 | WP_001955350.1 or HMPREF1418_RS09840 | -
glutamine synthetase (uaagmda) | ATP + Ammonium + Undecaprenyl-diphospho-N-acetylmuramoyl-(N-acetylglucosamine)-L-ala-D-glu-meso-2,6-diaminopimeloyl-D-ala-D-ala → ADP + H+ + phosphate + Undecaprenyl-diphospho-N-acetylmuramoyl-(N-acetylglucosamine)-L-alanyl-D-glutaminyl-meso-2,6-diaminopimeloyl-D-alanyl-D-alanine | cytoplasm | 6.3.1.2 | HMPREF1418_RS08680 | -
Peptidoglycan subunit synthesis | Peptidoglycan polymer (n-1 subunits) + H+ + Undecaprenyl-diphospho-N-acetylmuramoyl-(N-acetylglucosamine)-L-ala-D-glu-meso-2,6-diaminopimeloyl-D-ala-D-ala → Peptidoglycan polymer (n subunits) + CO2 + Undecaprenyl diphosphate | cytoplasm | - | HMPREF1418_RS07675 | -
undecaprenyl-diphosphatase | H2O + Undecaprenyl diphosphate → H+ + phosphate + Undecaprenyl phosphate | cytoplasm | 3.6.1.27 | - | -
UDP-N-acetylglucosamine:undecaprenylphosphate N-acetylglucosamine -1-phosphate transferase | UDP-N-acetyl-alpha-D-glucosamine(2-) + Undecaprenyl phosphate → UMP + Undecaprenyl diphospho N-acetyl-glucosamine | cytoplasm | 2.7.8.33 | HMPREF1418_RS09575 | -
phospho-N-acetylmuramoyl-pentapeptide-transferase (gamma-glutamate) | UDP-N-acetylmuramoyl-L-alanyl-gamma-D-glutamyl-L-lysyl-D-alanyl-D-alanine + Undecaprenyl phosphate → Undecaprenyl-diphospho-N-acetylmuramoyl-L-alanyl-gamma-D-glutamyl-L-lysyl-D-alanyl-D-alanine + UMP | cytoplasm | 2.7.8.13 | WP_001986765.1 or HMPREF1418_RS08595 | -
UDP-N-acetylglucosamine-N-acetylmuramyl-(pentapeptide)pyrophosphoryl-undecaprenol N-acetylglucosamine transferase | Undecaprenyl-diphospho-N-acetylmuramoyl-L-alanyl-gamma-D-glutamyl-L-lysyl-D-alanyl-D-alanine + UDP-N-acetyl-alpha-D-glucosamine(2-) → H+ + Undecaprenyl-diphospho-N-acetylmuramoyl-(N-acetylglucosamine)-L-alanyl-gamma-D-glutamyl-L-lysyl-D-alanyl-D-alanine + UDP | cytoplasm | 2.4.1.227 | HMPREF1418_RS09840 or WP_001955350.1 | -
glutamine synthetase (uaaGgla) | ATP + Ammonium + Undecaprenyl-diphospho-N-acetylmuramoyl-(N-acetylglucosamine)-L-alanyl-gamma-D-glutamyl-L-lysyl-D-alanyl-D-alanine → ADP + H+ + phosphate + Undecaprenyl-diphospho-N-acetylmuramoyl-(N-acetylglucosamine)-L-alanyl-D-isoglutaminyl-L-lysyl-D-alanyl-D-alanine | cytoplasm | 6.3.1.2 | HMPREF1418_RS08680 | -
UDP-N-acetylmuramate:NADP+ oxidoreductase | H+ + NADH + UDP-N-acetyl-3-O-(1-carboxyvinyl)-D-glucosamine → NAD+ + UDP-N-acetylmuramate | cytoplasm | - | WP_001954768.1 | -
Undecaprenyl diphosphate synthase | Farnesyl diphosphate + 8 Isopentenyl diphosphate → 8 Diphosphate + Undecaprenyl diphosphate | cytoplasm | 2.5.1.31 | HMPREF1418_RS03735 | -
URFGTT | 2-Octaprenyl-6-methoxy-1,4-benzoquinone + S-Adenosyl-L-methionine → 2-Octaprenyl-3-methyl-6-methoxy-1,4-benzoquinone + S-Adenosyl-L-homocysteine + H+ | cytoplasm | 2.1.1.- | 1159046.3.486_13.peg | -

Genes: HMPREF1418_RS09575, WP_001955027.1, HMPREF1418_RS08095, WP_001986765.1, HMPREF1418_RS08595, WP_001986820.1, HMPREF1418_RS08545, 1159046.3.242_5_4.peg, HMPREF1418_RS08680, WP_025448286.1, HMPREF1418_RS06395, HMPREF1418_RS05835, HMPREF1418_RS07675, 1159046.3.1002_3.peg, 1159046.3.1421_3.peg, HMPREF1418_RS07435, HMPREF1418_RS09840, WP_001955350.1, HMPREF1418_RS08600, WP_001986764.1, HMPREF1418_RS03515, WP_001955096.1, HMPREF1418_RS06645, WP_001954768.1, HMPREF1418_RS03735, 1159046.3.486_13.peg

Subsystem: Cell wall biosynthesis